One subsystem of Bacteroides xylanisolvens SD CC 1b (cgj-tang/MAMBO_MCMC_run), a genome-scale metabolic model of Bacteroides xylanisolvens SD CC 1b: 3 reactions and 5 genes.
The model file names no subsystems; reactions are grouped by the subsystem or pathway that their identifiers have in BiGG, VMH, KEGG or MetaCyc, so a group may be only a fragment of its pathway.

- CMP-3-deoxy-D-manno-octulosonate + KDO-lipid IV(A) ⇌ CMP + H+ + KDO(2)-lipid IV(A) in the cytosol. 3-deoxy-D-manno-octulosonic acid transferase (EC 2.4.99.13), encoded by 0000000.0.peg.4282.
- D-Arabinose 5-phosphate + H2O + Phosphoenolpyruvate ⇌ 3-Deoxy-D-manno-octulosonate 8-phosphate + phosphate in the cytosol. 3-deoxy-D-manno-octulosonic-acid 8-phosphate synthease, reversible (EC 2.5.1.55), encoded by 0000000.0.peg.2345.
- dTDP-4-dehydro-6-deoxy-L-mannose(2-) + H+ + NADPH ⇌ dTDP-L-rhamnose + NADP+ in the cytosol. dTDP-4-dehydrorhamnose reductase, reversible (EC 1.1.1.133), encoded by 0000000.0.peg.1200 or 0000000.0.peg.2490 or 0000000.0.peg.2952.

Genes: 0000000.0.peg.4282, 0000000.0.peg.2345, 0000000.0.peg.1200, 0000000.0.peg.2490, 0000000.0.peg.2952

Subsystem: Lipopolysaccharide biosynthesis